Galactose metabolism - Sphingopyxis macrogoltabida EY-1
KEGG pathway smag00052
Organism: Sphingopyxis macrogoltabida EY-1 (Prokaryotes > Bacteria > Alphaproteobacteria > Sphingopyxis)
Derived from the reference map by orthology, which does not show that the pathway is active here.
Class: Metabolism > Carbohydrate metabolism

Reactions:
* UDP-alpha-D-galactose <=> UDP-glucose. UDP-glucose <=> UDP-alpha-D-galactose (R00291, EC 5.1.3.2). Catalysed by UDP-glucose 4-epimerase: AN936_10895.
* Galactitol => D-Tagatose. Galactitol + NAD+ <=> D-Tagatose + NADH + H+ (R02928, EC 1.1.1.16). Catalysed by galactitol 2-dehydrogenase / sorbitol dehydrogenase: AN936_12425.
* alpha-D-Glucose <=> alpha-D-Glucose 6-phosphate. ATP + alpha-D-Glucose <=> ADP + alpha-D-Glucose 6-phosphate (R01786, EC 2.7.1.2). Catalysed by glucokinase: AN936_07150.
* Galactan => D-Galactose. Galactan + H2O <=> D-Galactose + Galactan (R01105, EC 3.2.1.23). Catalysed by beta-galactosidase: AN936_14705.
* D-Glucose 1-phosphate <=> UDP-glucose. UTP + D-Glucose 1-phosphate <=> Diphosphate + UDP-glucose (R00289, EC 2.7.7.9). Catalysed by UTP--glucose-1-phosphate uridylyltransferase: AN936_01195.
